One subsystem of Path2Models BMID000000141159, a genome-scale metabolic model of Bacteroides fragilis (strain YCH46): 15 reactions and 15 genes.
The model assigns no subsystems; reactions are grouped by the KEGG pathway of their KEGG reaction, so a group may be only a fragment of its pathway. Arrows are two-way because the pipeline did not curate directions.

1. ATP:L-aspartate 4-phosphotransferase, EC 2.7.2.4
   ATP + L-aspartate(1-) ⇌ 4-phosphonato-L-aspartic acid(2-) + ADP  (intracellular)
   Genes: BF0576 or BF0608 or BF3050

2. L-Aspartate-4-semialdehyde:NADP+ oxidoreductase (phosphorylating), EC 1.2.1.11
   H(+) + 4-phosphonato-L-aspartic acid(2-) + NADPH ⇌ L-aspartate 4-semialdehyde + NADP(+) + phosphate  (intracellular)
   Genes: BF0444

3. L-Homoserine:NAD+ oxidoreductase, EC 1.1.1.3
   H(+) + NADH(2-) + L-aspartate 4-semialdehyde ⇌ L-homoserine zwitterion + NAD(+)  (intracellular)
   Genes: BF0608

4. L-homoserine:NADP+ oxidoreductase, EC 1.1.1.3
   H(+) + L-aspartate 4-semialdehyde + NADPH ⇌ L-homoserine zwitterion + NADP(+)  (intracellular)
   Genes: BF0608

5. 2,3,4,5-Tetrahydrodipicolinate:NADP+ oxidoreductase, EC 1.3.1.26
   H(+) + NADPH + (S)-2,3-dihydrodipicolinate ⇌ (S)-2,3,4,5-tetrahydrodipicolinate(2-) + NADP(+)  (intracellular)
   Genes: BF0182

6. meso-2,6-diaminoheptanedioate:NADP+ oxidoreductase (deaminating), EC 1.4.1.16
   H2O + NADP(+) + meso-2,6-diaminopimelic acid dizwitterion ⇌ H(+) + NH4(+) + (S)-2-amino-6-oxopimelate + NADPH  (intracellular)
   Genes: BF3690

7. LL-2,6-diaminoheptanedioate:2-oxoglutarate aminotransferase, EC 2.6.1.83
   H(+) + H2O + (S)-2,3,4,5-tetrahydrodipicolinate(2-) + L-glutamate ⇌ 2-oxoglutarate + (2S,6S)-2,6-diaminopimelic acid dizwitterion  (intracellular)
   Genes: BF2643

8. LL-2,6-Diaminoheptanedioate 2-epimerase, EC 5.1.1.7
   (2S,6S)-2,6-diaminopimelic acid dizwitterion ⇌ meso-2,6-diaminopimelic acid dizwitterion  (intracellular)
   Genes: BF2642

9. meso-2,6-diaminoheptanedioate carboxy-lyase (L-lysine-forming), EC 4.1.1.20
   H(+) + meso-2,6-diaminopimelic acid dizwitterion ⇌ CO(2) + L-lysinium(1+)  (intracellular)
   Genes: BF3049

10. N6-(L-1,3-Dicarboxypropyl)-L-lysine:NAD+ oxidoreductase (L-lysine-forming), EC 1.5.1.7
   H2O + L-saccharopine + NAD(+) ⇌ H(+) + NADH(2-) + 2-oxoglutarate + L-lysinium(1+)  (intracellular)
   Genes: BF1215

11. 2,3,4,5-Tetrahydrodipicolinate:NAD+ oxidoreductase, EC 1.3.1.26
   H(+) + NADH(2-) + (S)-2,3-dihydrodipicolinate ⇌ (S)-2,3,4,5-tetrahydrodipicolinate(2-) + NAD(+)  (intracellular)
   Genes: BF0182

12. UDP-N-acetylmuramoyl-L-alanyl-D-glutamate:(L)-meso-2,6-diaminoheptanedioate gamma-ligase (ADP-forming), EC 6.3.2.13
   H(+) + UDP-N-acetylmuramoyl-L-alanyl-D-gamma-glutamyl-meso-2,6-diaminoheptanedioate(4-) + ADP + phosphate ⇌ ATP + meso-2,6-diaminopimelic acid dizwitterion + UDP-N-acetylmuramoyl-L-alanyl-D-glutamate(4-)  (intracellular)
   Genes: BF0310

13. L-aspartate-4-semialdehyde hydro-lyase [adding pyruvate and cyclizing; (2S,4S)-4-hydroxy-2,3,4,5-tetrahydrodipicolinate-forming], EC 4.3.3.-, 4.3.3.7
   pyruvate + L-aspartate 4-semialdehyde ⇌ H(+) + H2O + (4S)-4-hydroxy-2,3,4,5-tetrahydro-(2S)-dipicolinate  (intracellular)
   Genes: BF2404

14. UDP-N-acetylmuramoyl-L-alanyl-D-glutamyl-meso-2,6-diaminoheptanedioate:D-alanyl-D-alanine ligase(ADP-forming), EC 6.3.2.10, 6.3.2.15
   H(+) + UDP-N-acetylmuramoyl-L-alanyl-D-glutamyl-6-carboxy-L-lysyl-D-alanyl-D-alanine + ADP + phosphate ⇌ UDP-N-acetylmuramoyl-L-alanyl-D-gamma-glutamyl-meso-2,6-diaminoheptanedioate(4-) + ATP + D-alanyl-D-alanine  (intracellular)
   Genes: BF0451 or BF0892

15. 2-Hydroxybutane-1,2,4-tricarboxylate hydro-lyase, EC 4.2.1.114, 4.2.1.36, 4.2.1.79
   H2O + but-1-ene-1,2,4-tricarboxylate ⇌ (2R)-homocitrate  (intracellular)
   Genes: BF3755

Subsystem: Lysine biosynthesis